# Nucleotide metabolism - Halanaerobium hydrogeniformans
KEGG pathway has01232
Organism: Halanaerobium hydrogeniformans (Prokaryotes > Bacteria > Clostridia > Halanaerobium)
Derived from the reference map by orthology, which does not show that the pathway is active here.
Class: Pathway map

## Guanine ribonucleotide biosynthesis, IMP => GDP,GTP (module M00050, partly present)
1) IMP => Xanthosine 5'-phosphate. IMP + NAD+ + H2O <=> Xanthosine 5'-phosphate + NADH + H+ (R01130, EC 1.1.1.205). Catalysed by IMP dehydrogenase: Halsa_0339.
2) Xanthosine 5'-phosphate => GMP. ATP + Xanthosine 5'-phosphate + Ammonia <=> AMP + Diphosphate + GMP (R01230, EC 6.3.5.2). Catalysed by GMP synthase (glutamine-hydrolysing): Halsa_1849. Alternatively: ATP + Xanthosine 5'-phosphate + L-Glutamine + H2O <=> AMP + Diphosphate + GMP + L-Glutamate (R01231, EC 6.3.5.2). Catalysed by GMP synthase (glutamine-hydrolysing): Halsa_1849.
3) GMP <=> GDP. ATP + GMP <=> ADP + GDP (R00332, EC 2.7.4.8). Catalysed by guanylate kinase: Halsa_1586.
4) GDP <=> GTP. Reaction R00330. No gene is listed for this step.

## Adenine ribonucleotide biosynthesis, IMP => ADP,ATP (module M00049, partly present)
1) IMP => N6-(1,2-Dicarboxyethyl)-AMP. GTP + IMP + L-Aspartate <=> GDP + Orthophosphate + N6-(1,2-Dicarboxyethyl)-AMP (R01135, EC 6.3.4.4). Catalysed by adenylosuccinate synthase: Halsa_2347.
2) N6-(1,2-Dicarboxyethyl)-AMP => AMP. N6-(1,2-Dicarboxyethyl)-AMP <=> Fumarate + AMP (R01083, EC 4.3.2.2). Catalysed by adenylosuccinate lyase: Halsa_2251, Halsa_2348.
3) AMP <=> ADP. ATP + AMP <=> 2 ADP (R00127, EC 2.7.4.3). Catalysed by adenylate kinase: Halsa_1901.
4) ADP <=> ATP. Reaction R00331. No gene is listed for this step.

## Pyrimidine ribonucleotide biosynthesis, UMP => UDP/UTP,CDP/CTP (module M00052, partly present)
1) UMP <=> UDP. ATP + UMP <=> ADP + UDP (R00158, EC 2.7.4.22). Catalysed by uridylate kinase: Halsa_1342.
2) UDP <=> UTP. Reaction R00156. No gene is listed for this step.
3) UTP => CTP. ATP + UTP + Ammonia <=> ADP + Orthophosphate + CTP (R00571, EC 6.3.4.2). Catalysed by CTP synthase: Halsa_0381. Alternatively: ATP + UTP + L-Glutamine + H2O <=> ADP + Orthophosphate + CTP + L-Glutamate (R00573, EC 6.3.4.2). Catalysed by CTP synthase: Halsa_0381.
4) CTP <=> CDP. Reaction R00570. No gene is listed for this step.

## Pyrimidine deoxyribonucleotide biosynthesis, UDP => dTTP (module M00938, partly present)
1) UDP <=> dUDP. Reaction R02018. No gene is listed for this step.
2) dUDP <=> dUTP. Reaction R02331. No gene is listed for this step.
3) dUTP => dUMP. dUTP + H2O <=> dUMP + Diphosphate (R02100, EC 3.6.1.23). Catalysed by dUTP diphosphatase: Halsa_1319.
4) dUMP => dTMP. 5,10-Methylenetetrahydrofolate + dUMP + NADPH + H+ <=> Tetrahydrofolate + dTMP + NADP+ (R06613, EC 2.1.1.148). Catalysed by thymidylate synthase (FAD): Halsa_1940.
5) dTMP => dTDP. ATP + dTMP <=> ADP + dTDP (R02094, EC 2.7.4.9). Catalysed by dTMP kinase: Halsa_0341.
6) dTDP <=> dTTP. Reaction R02093. No gene is listed for this step.

## Guanine ribonucleotide degradation, GMP => Urate (module M00959, partly present)
1) GMP => Guanosine. GMP + H2O <=> Guanosine + Orthophosphate (R01227, EC 3.1.3.5). Catalysed by 5'/3'-nucleotidase: Halsa_0524, Halsa_1290; 5'-nucleotidase / UDP-sugar diphosphatase: Halsa_0932, Halsa_2301.
2) Guanosine <=> Guanine. Guanosine + Orthophosphate <=> Guanine + alpha-D-Ribose 1-phosphate (R02147, EC 2.4.2.1). Catalysed by purine-nucleoside phosphorylase: Halsa_1381; purine-nucleoside phosphorylase: Halsa_0963.
3) Guanine => Xanthine. Reaction R01676. No gene is listed for this step.
4) Xanthine => Urate. Xanthine + NAD+ + H2O <=> Urate + NADH + H+ (R02103, EC 1.17.1.4). Catalysed by xanthine dehydrogenase FAD-binding subunit: Halsa_2108.

## Further reactions
  IMP => Inosine. IMP + H2O <=> Inosine + Orthophosphate (R01126, EC 3.1.3.5). Catalysed by 5'/3'-nucleotidase: Halsa_0524, Halsa_1290; 5'-nucleotidase / UDP-sugar diphosphatase: Halsa_0932, Halsa_2301.
  AMP => Adenosine. AMP + H2O <=> Adenosine + Orthophosphate (R00183, EC 3.1.3.5). Catalysed by 5'/3'-nucleotidase: Halsa_0524, Halsa_1290; 5'-nucleotidase / UDP-sugar diphosphatase: Halsa_0932, Halsa_2301.
  Inosine <=> Hypoxanthine. Inosine + Orthophosphate <=> Hypoxanthine + alpha-D-Ribose 1-phosphate (R01863, EC 2.4.2.1). Catalysed by purine-nucleoside phosphorylase: Halsa_1381; purine-nucleoside phosphorylase: Halsa_0963.
  Hypoxanthine => Xanthine. Hypoxanthine + NAD+ + H2O <=> Xanthine + NADH + H+ (R01768, EC 1.17.1.4). Catalysed by xanthine dehydrogenase FAD-binding subunit: Halsa_2108.
  Adenine <=> AMP. AMP + Diphosphate <=> Adenine + 5-Phospho-alpha-D-ribose 1-diphosphate (R00190, EC 2.4.2.7). Catalysed by adenine phosphoribosyltransferase: Halsa_1643.
  Adenine => Hypoxanthine. Adenine + H2O <=> Hypoxanthine + Ammonia (R01244, EC 3.5.4.2). Catalysed by adenine deaminase: Halsa_2098.
  Hypoxanthine => IMP. IMP + Diphosphate <=> Hypoxanthine + 5-Phospho-alpha-D-ribose 1-diphosphate (R01132, EC 2.4.2.8). Catalysed by hypoxanthine phosphoribosyltransferase: Halsa_1697, Halsa_1967.
  dGTP => Deoxyguanosine. dGTP + H2O <=> Deoxyguanosine + Triphosphate (R01856, EC 3.1.5.1). Catalysed by dGTPase: Halsa_1661.
  dGMP => Deoxyguanosine. dGMP + H2O <=> Deoxyguanosine + Orthophosphate (R01968, EC 3.1.3.5). Catalysed by 5'/3'-nucleotidase: Halsa_0524, Halsa_1290; 5'-nucleotidase / UDP-sugar diphosphatase: Halsa_0932, Halsa_2301.
  Deoxyguanosine <=> Guanine. Deoxyguanosine + Orthophosphate <=> Guanine + 2-Deoxy-D-ribose 1-phosphate (R01969, EC 2.4.2.1). Catalysed by purine-nucleoside phosphorylase: Halsa_1381; purine-nucleoside phosphorylase: Halsa_0963.
  Guanine => GMP. GMP + Diphosphate <=> Guanine + 5-Phospho-alpha-D-ribose 1-diphosphate (R01229, EC 2.4.2.8). Catalysed by hypoxanthine phosphoribosyltransferase: Halsa_1697, Halsa_1967.
  dGMP <=> dGDP. ATP + dGMP <=> ADP + dGDP (R02090, EC 2.7.4.8). Catalysed by guanylate kinase: Halsa_1586.
  Uracil => UMP. UMP + Diphosphate <=> Uracil + 5-Phospho-alpha-D-ribose 1-diphosphate (R00966, EC 2.4.2.9). Catalysed by uracil phosphoribosyltransferase: Halsa_0393; pyrimidine operon attenuation protein / uracil phosphoribosyltransferase: Halsa_1764.
  UMP => Uridine. UMP + H2O <=> Uridine + Orthophosphate (R00963, EC 3.1.3.5). Catalysed by 5'/3'-nucleotidase: Halsa_0524, Halsa_1290; 5'-nucleotidase / UDP-sugar diphosphatase: Halsa_0932, Halsa_2301.
  Uridine => UMP. ATP + Uridine <=> ADP + UMP (R00964, EC 2.7.1.48). Catalysed by uridine kinase: Halsa_1528, Halsa_1693.
  Uridine => UMP. GTP + Uridine <=> GDP + UMP (R00968, EC 2.7.1.48). Catalysed by uridine kinase: Halsa_1528, Halsa_1693.
  Uridine <=> Uracil. Uridine + Orthophosphate <=> Uracil + alpha-D-Ribose 1-phosphate (R01876, EC 2.4.2.2). Catalysed by pyrimidine-nucleoside phosphorylase: Halsa_1380.
  CMP => Cytidine. CMP + H2O <=> Cytidine + Orthophosphate (R00511, EC 3.1.3.5). Catalysed by 5'/3'-nucleotidase: Halsa_0524, Halsa_1290; 5'-nucleotidase / UDP-sugar diphosphatase: Halsa_0932, Halsa_2301.
  Cytidine => CMP. ATP + Cytidine <=> ADP + CMP (R00513, EC 2.7.1.48). Catalysed by uridine kinase: Halsa_1528, Halsa_1693.
  CMP <=> CDP. ATP + CMP <=> ADP + CDP (R00512, EC 2.7.4.25). Catalysed by CMP/dCMP kinase: Halsa_1546.
  Cytidine => CMP. GTP + Cytidine <=> GDP + CMP (R00517, EC 2.7.1.48). Catalysed by uridine kinase: Halsa_1528, Halsa_1693.
  Cytidine => Uridine. Cytidine + H2O <=> Uridine + Ammonia (R01878, EC 3.5.4.5). Catalysed by cytidine deaminase: Halsa_1669.
  Cytidine <=> Cytosine. Cytidine + Orthophosphate <=> Cytosine + alpha-D-Ribose 1-phosphate (R02296, EC 2.4.2.2). Catalysed by pyrimidine-nucleoside phosphorylase: Halsa_1380.
  dCMP => dUMP. dCMP + H2O <=> dUMP + Ammonia (R01663, EC 3.5.4.12). Catalysed by dCMP deaminase: Halsa_0109.
  dUMP => dUDP. ATP + dUMP <=> ADP + dUDP (R02098, EC 2.7.4.9). Catalysed by dTMP kinase: Halsa_0341.
  dUMP => Deoxyuridine. dUMP + H2O <=> Deoxyuridine + Orthophosphate (R02102, EC 3.1.3.5). Catalysed by 5'/3'-nucleotidase: Halsa_0524, Halsa_1290; 5'-nucleotidase / UDP-sugar diphosphatase: Halsa_0932, Halsa_2301.
  Deoxyuridine => dUMP. ATP + Deoxyuridine <=> ADP + dUMP (R02099, EC 2.7.1.21). Catalysed by thymidine kinase: Halsa_0388.
  dCMP => Deoxycytidine. dCMP + H2O <=> Deoxycytidine + Orthophosphate (R01664, EC 3.1.3.5). Catalysed by 5'/3'-nucleotidase: Halsa_0524, Halsa_1290; 5'-nucleotidase / UDP-sugar diphosphatase: Halsa_0932, Halsa_2301.
  dCMP <=> dCDP. ATP + dCMP <=> ADP + dCDP (R01665, EC 2.7.4.25). Catalysed by CMP/dCMP kinase: Halsa_1546.
  Deoxycytidine => Deoxyuridine. Deoxycytidine + H2O <=> Deoxyuridine + Ammonia (R02485, EC 3.5.4.5). Catalysed by cytidine deaminase: Halsa_1669.
  dCTP => dUTP. dCTP + H2O <=> dUTP + Ammonia (R02325, EC 3.5.4.13). Catalysed by dCTP deaminase: Halsa_1876.
  dTMP => Thymidine. dTMP + H2O <=> Thymidine + Orthophosphate (R01569, EC 3.1.3.5). Catalysed by 5'/3'-nucleotidase: Halsa_0524, Halsa_1290; 5'-nucleotidase / UDP-sugar diphosphatase: Halsa_0932, Halsa_2301.
  Thymidine => dTMP. ATP + Thymidine <=> ADP + dTMP (R01567, EC 2.7.1.21). Catalysed by thymidine kinase: Halsa_0388.
  Thymidine <=> Thymine. Thymidine + Orthophosphate <=> Thymine + 2-Deoxy-D-ribose 1-phosphate (R01570, EC 2.4.2.2). Catalysed by pyrimidine-nucleoside phosphorylase: Halsa_1380.
  dTTP => dTMP. dTTP + H2O <=> dTMP + Diphosphate (R11323, EC 3.6.1.-). Catalysed by nucleoside triphosphate pyrophosphatase: Halsa_1124.
  Adenosine <=> Adenine. Adenosine + Orthophosphate <=> Adenine + alpha-D-Ribose 1-phosphate (R01561, EC 2.4.2.1). Catalysed by purine-nucleoside phosphorylase: Halsa_1381; purine-nucleoside phosphorylase: Halsa_0963.
  Xanthine => Xanthosine 5'-phosphate. Xanthosine 5'-phosphate + Diphosphate <=> Xanthine + 5-Phospho-alpha-D-ribose 1-diphosphate (R02142, EC 2.4.2.8). Catalysed by hypoxanthine phosphoribosyltransferase: Halsa_1697, Halsa_1967.
  Xanthosine 5'-phosphate => Xanthosine. Xanthosine 5'-phosphate + H2O <=> Xanthosine + Orthophosphate (R02719, EC 3.1.3.5). Catalysed by 5'/3'-nucleotidase: Halsa_0524, Halsa_1290; 5'-nucleotidase / UDP-sugar diphosphatase: Halsa_0932, Halsa_2301.
  Xanthosine <=> Xanthine. Xanthosine + Orthophosphate <=> Xanthine + alpha-D-Ribose 1-phosphate (R02297, EC 2.4.2.1). Catalysed by purine-nucleoside phosphorylase: Halsa_1381; purine-nucleoside phosphorylase: Halsa_0963.
  ATP => ADP. ATP + H2O <=> ADP + Orthophosphate (R00086, EC 3.6.1.15). Catalysed by nucleoside-triphosphatase: Halsa_2100.
  ATP => dATP. ATP + Formate <=> dATP + CO2 + H2O (R11634, EC 1.1.98.6). Catalysed by ribonucleoside-triphosphate reductase (formate): Halsa_2240.
  GTP => dGTP. GTP + Formate <=> dGTP + CO2 + H2O (R11633, EC 1.1.98.6). Catalysed by ribonucleoside-triphosphate reductase (formate): Halsa_2240.
  UTP => UMP. UTP + H2O <=> UMP + Diphosphate (R00662, EC 3.6.1.-). Catalysed by nucleoside triphosphate pyrophosphatase: Halsa_1124.
  UTP => dUTP. UTP + Formate <=> dUTP + CO2 + H2O (R11635, EC 1.1.98.6). Catalysed by ribonucleoside-triphosphate reductase (formate): Halsa_2240.
  CTP => CMP. CTP + H2O <=> CMP + Diphosphate (R00515, EC 3.6.1.-). Catalysed by nucleoside triphosphate pyrophosphatase: Halsa_1124.
  CTP => dCTP. CTP + Formate <=> dCTP + CO2 + H2O (R11636, EC 1.1.98.6). Catalysed by ribonucleoside-triphosphate reductase (formate): Halsa_2240.
  XTP => Xanthosine 5'-phosphate. XTP + H2O <=> Xanthosine 5'-phosphate + Diphosphate (R02720, EC 3.6.1.66). Catalysed by XTP/dITP diphosphohydrolase: Halsa_0875.
  dITP => 2'-Deoxyinosine 5'-phosphate. dITP + H2O <=> 2'-Deoxyinosine 5'-phosphate + Diphosphate (R03531, EC 3.6.1.66). Catalysed by XTP/dITP diphosphohydrolase: Halsa_0875.
  2'-Deoxyinosine 5'-phosphate => Deoxyinosine. 2'-Deoxyinosine 5'-phosphate + H2O <=> Deoxyinosine + Orthophosphate (R12958, EC 3.1.3.5). Catalysed by 5'/3'-nucleotidase: Halsa_0524, Halsa_1290; 5'-nucleotidase / UDP-sugar diphosphatase: Halsa_0932, Halsa_2301.
  Deoxyinosine <=> Hypoxanthine. Deoxyinosine + Orthophosphate <=> Hypoxanthine + 2-Deoxy-D-ribose 1-phosphate (R02748, EC 2.4.2.1). Catalysed by purine-nucleoside phosphorylase: Halsa_1381; purine-nucleoside phosphorylase: Halsa_0963.
  dAMP <=> dADP. ATP + dAMP <=> ADP + dADP (R01547, EC 2.7.4.3). Catalysed by adenylate kinase: Halsa_1901.
  dAMP => Deoxyadenosine. dAMP + H2O <=> Deoxyadenosine + Orthophosphate (R02088, EC 3.1.3.5). Catalysed by 5'/3'-nucleotidase: Halsa_0524, Halsa_1290; 5'-nucleotidase / UDP-sugar diphosphatase: Halsa_0932, Halsa_2301.
  Deoxyadenosine <=> Adenine. Deoxyadenosine + Orthophosphate <=> Adenine + 2-Deoxy-D-ribose 1-phosphate (R02557, EC 2.4.2.1). Catalysed by purine-nucleoside phosphorylase: Halsa_1381; purine-nucleoside phosphorylase: Halsa_0963.
